SRR9205718.asm1 (Gibbons-Lab/2021_microbiome_course_data): Glycine, serine and threonine metabolism
Organism: an organism or community that the file does not name
7 reactions and 9 genes.
The model file names no subsystems; reactions are grouped by the subsystem or pathway that their identifiers have in BiGG, VMH, KEGG or MetaCyc, so a group may be only a fragment of its pathway.

- Choline + NADP+ → Betaine aldehyde + H+ + NADPH in the cytosol. CHOLD3, encoded by k141_67_281.
- Betaine aldehyde + H2O + NAD+ → Glycine betaine + 2 H+ + NADH in the cytosol. Betaine-aldehyde dehydrogenase (EC 1.2.1.8), no gene assigned.
- Glycine + H+ + Lipoylprotein S2X → S Aminomethyldihydrolipoylprotein CH6NS2X + CO2 in the cytosol. Glycine-cleavage complex (EC 1.4.4.2), encoded by k141_164_273 or (k141_164_273 and k141_68_99) or (k141_157_97 and k141_164_273 and k141_16_56).
- 2-Oxobutanoate + CoA + NAD+ → CO2 + NADH + Propanoyl-CoA in the cytosol. 2-Oxobutanoate dehydrogenase, cytosolic, encoded by (k141_157_97 and k141_23_31) or (k141_23_31 and k141_24_57).
- L-Serine → 2-aminoprop-2-enoate + H2O + H+ in the cytosol. SERDA, encoded by k141_155_86.
- 2-aminoprop-2-enoate + H2O + H+ → Ammonium + Pyruvate in the cytosol. APDH, no gene assigned.
- L-Serine ⇌ D-Serine in the cytosol. Serine racemase (EC 5.1.1.10, 5.1.1.18), encoded by k141_40_258.